A KEGG organism pathway
Organism: Brucella melitensis M28 (Prokaryotes > Bacteria > Alphaproteobacteria > Brucella)
The steps and any description are KEGG's general ones. This genome's genes are matched to them by orthology.
Only part of this genome's gene assignments is listed here. (part 1 of 2)

Reaction sequence 1
1. beta-D-Glucose 6-phosphate <=> D-Glucono-1,5-lactone 6-phosphate. beta-D-Glucose 6-phosphate + NADP+ <=> D-Glucono-1,5-lactone 6-phosphate + NADPH + H+ (R02736, EC 1.1.1.363, 1.1.1.49). Catalysed by glucose-6-phosphate 1-dehydrogenase: BM28_B0743. Alternatively: beta-D-Glucose 6-phosphate + NAD+ <=> D-Glucono-1,5-lactone 6-phosphate + NADH + H+ (R10907, EC 1.1.1.363). Catalysed by glucose-6-phosphate 1-dehydrogenase: BM28_B0743.
2. D-Glucono-1,5-lactone 6-phosphate <=> 6-Phospho-D-gluconate. D-Glucono-1,5-lactone 6-phosphate + H2O <=> 6-Phospho-D-gluconate (R02035, EC 3.1.1.31). Catalysed by 6-phosphogluconolactonase: BM28_B0744.
3. 6-Phospho-D-gluconate <=> D-Ribulose 5-phosphate. 6-Phospho-D-gluconate + NADP+ <=> D-Ribulose 5-phosphate + CO2 + NADPH + H+ (R01528, EC 1.1.1.44). Catalysed by 6-phosphogluconate dehydrogenase: BM28_B0111. Alternatively: 6-Phospho-D-gluconate + NAD+ <=> D-Ribulose 5-phosphate + CO2 + NADH + H+ (R10221, EC 1.1.1.343). Catalysed by 6-phosphogluconate dehydrogenase: BM28_B0111.
4. D-Ribulose 5-phosphate <=> D-Xylulose 5-phosphate (R01529, EC 5.1.3.1). Catalysed by ribulose-phosphate 3-epimerase: BM28_A0857.
5. From the product of step 3: D-Ribulose 5-phosphate <=> D-Ribose 5-phosphate. D-Ribose 5-phosphate <=> D-Ribulose 5-phosphate (R01056, EC 5.3.1.6). Catalysed by ribose 5-phosphate isomerase A: BM28_A1019.
6. D-Ribose 5-phosphate + D-Xylulose 5-phosphate <=> Sedoheptulose 7-phosphate + D-Glyceraldehyde 3-phosphate. Sedoheptulose 7-phosphate + D-Glyceraldehyde 3-phosphate <=> D-Ribose 5-phosphate + D-Xylulose 5-phosphate (R01641, EC 2.2.1.1). Catalysed by transketolase: BM28_A1728.
7. Sedoheptulose 7-phosphate + D-Glyceraldehyde 3-phosphate <=> D-Erythrose 4-phosphate + D-Fructose 6-phosphate (R08575, EC 2.2.1.2). Catalysed by transaldolase: BM28_A1797.
8. D-Erythrose 4-phosphate + D-Xylulose 5-phosphate <=> D-Fructose 6-phosphate + D-Glyceraldehyde 3-phosphate. D-Fructose 6-phosphate + D-Glyceraldehyde 3-phosphate <=> D-Erythrose 4-phosphate + D-Xylulose 5-phosphate (R01067, EC 2.2.1.1). Catalysed by transketolase: BM28_A1728.
9. D-Fructose 6-phosphate <=> alpha-D-Glucose 6-phosphate. alpha-D-Glucose 6-phosphate <=> D-Fructose 6-phosphate (R13199, EC 5.3.1.9). Catalysed by glucose-6-phosphate isomerase: BM28_A0316.
10. alpha-D-Glucose 6-phosphate <=> beta-D-Glucose 6-phosphate (R02739, EC 5.3.1.9). Catalysed by glucose-6-phosphate isomerase: BM28_A0316.

Reaction sequence 2
1. Nitrate <=> Nitrite. Nitrite + Acceptor + H2O <=> Nitrate + Reduced acceptor (R00798, EC 1.7.99.-). Catalysed by nitrate reductase / nitrite oxidoreductase, alpha subunit: narG (BM28_B0294); nitrate reductase / nitrite oxidoreductase, beta subunit: narH (BM28_B0293); nitrate reductase gamma subunit: narI (BM28_B0291).
2. Nitrite <=> Nitric oxide. Nitric oxide + H2O + Ferricytochrome c <=> Nitrite + Ferrocytochrome c + H+ (R00783, EC 1.7.2.1). Catalysed by nitrite reductase (NO-forming): nirK (BM28_B0251). Alternatively: Nitric oxide + H2O + Oxidized azurin <=> Nitrite + Reduced azurin + H+ (R00785, EC 1.7.2.1). Catalysed by nitrite reductase (NO-forming): nirK.
3. Nitric oxide <=> Nitrous oxide. 2 Nitric oxide + 2 Ferrocytochrome c + 2 H+ <=> Nitrous oxide + 2 Ferricytochrome c + H2O (R00294, EC 1.7.2.5). Catalysed by nitric oxide reductase subunit C: norC (BM28_B0239); nitric oxide reductase subunit B: norB (BM28_B0240).
4. Nitrous oxide <=> Nitrogen. Nitrogen + 2 Ferricytochrome c + H2O <=> Nitrous oxide + 2 Ferrocytochrome c + 2 H+ (R02804, EC 1.7.2.4). Catalysed by nitrous-oxide reductase: nosZ (BM28_B0269).

Reaction sequence 3
1. beta-D-Glucose 6-phosphate <=> D-Glucono-1,5-lactone 6-phosphate. Reaction R02736 (BM28_B0743), as in step 1 of reaction sequence 1.
2. D-Glucono-1,5-lactone 6-phosphate <=> 6-Phospho-D-gluconate. Reaction R02035 (BM28_B0744), as in step 2 of reaction sequence 1.
3. 6-Phospho-D-gluconate <=> 2-Dehydro-3-deoxy-6-phospho-D-gluconate. 6-Phospho-D-gluconate <=> 2-Dehydro-3-deoxy-6-phospho-D-gluconate + H2O (R02036, EC 4.2.1.12). Catalysed by phosphogluconate dehydratase: BM28_B0745.
4. 2-Dehydro-3-deoxy-6-phospho-D-gluconate <=> D-Glyceraldehyde 3-phosphate + Pyruvate (R05605, EC 4.1.2.14). Catalysed by 2-dehydro-3-deoxyphosphogluconate aldolase / (4S)-4-hydroxy-2-oxoglutarate aldolase: BM28_B0087.

Reaction sequence 4 (genes listed for only part of it)
1. Sulfate <=> Adenylyl sulfate. ATP + Sulfate <=> Diphosphate + Adenylyl sulfate (R00529, EC 2.7.7.4). Catalysed by bifunctional enzyme CysN/CysC: cysN (BM28_A0205); sulfate adenylyltransferase subunit 2: BM28_A0204.
2. Adenylyl sulfate <=> 3'-Phosphoadenylyl sulfate. ATP + Adenylyl sulfate <=> ADP + 3'-Phosphoadenylyl sulfate (R00509, EC 2.7.1.25). Catalysed by bifunctional enzyme CysN/CysC: cysN.
3. 3'-Phosphoadenylyl sulfate <=> Sulfite. Thioredoxin + 3'-Phosphoadenylyl sulfate <=> Thioredoxin disulfide + Sulfite + Adenosine 3',5'-bisphosphate (R02021, EC 1.8.4.8). Catalysed by phosphoadenosine phosphosulfate reductase: cysH (BM28_A0195).
4. Sulfite <=> Hydrogen sulfide. Reaction R00858 or R00859.

Reaction sequence 5
1. (S)-Malate <=> Pyruvate + CO2. (S)-Malate + NADP+ <=> Pyruvate + CO2 + NADPH + H+ (R00216, EC 1.1.1.40). Catalysed by malate dehydrogenase (oxaloacetate-decarboxylating)(NADP+): BM28_A0155, BM28_A0156, maeB (BM28_A1026).
2. Pyruvate <=> Phosphoenolpyruvate. ATP + Pyruvate + Orthophosphate <=> AMP + Phosphoenolpyruvate + Diphosphate (R00206, EC 2.7.9.1). Catalysed by pyruvate, orthophosphate dikinase: ppdK (BM28_A0519).

Reaction sequence 6 (genes listed for only part of it)
1. CO2 + D-Ribulose 1,5-bisphosphate <=> 3-Phospho-D-glycerate. Reaction R00024.
2. 3-Phospho-D-glycerate <=> 3-Phospho-D-glyceroyl phosphate. ATP + 3-Phospho-D-glycerate <=> ADP + 3-Phospho-D-glyceroyl phosphate (R01512, EC 2.7.2.3). Catalysed by phosphoglycerate kinase: BM28_A1730.
3. 3-Phospho-D-glyceroyl phosphate <=> D-Glyceraldehyde 3-phosphate. D-Glyceraldehyde 3-phosphate + Orthophosphate + NAD+ <=> 3-Phospho-D-glyceroyl phosphate + NADH + H+ (R01061, EC 1.2.1.12). Catalysed by glyceraldehyde 3-phosphate dehydrogenase (phosphorylating): BM28_A1729.
4. D-Glyceraldehyde 3-phosphate <=> Glycerone phosphate (R01015, EC 5.3.1.1). Catalysed by triosephosphate isomerase (TIM): tpiA (BM28_A1145).
5. D-Glyceraldehyde 3-phosphate + Glycerone phosphate <=> D-Fructose 1,6-bisphosphate. D-Fructose 1,6-bisphosphate <=> Glycerone phosphate + D-Glyceraldehyde 3-phosphate (R01068, EC 4.1.2.13). Catalysed by fructose-bisphosphate aldolase, class II: BM28_B0838.
6. D-Fructose 1,6-bisphosphate <=> D-Fructose 6-phosphate. D-Fructose 1,6-bisphosphate + H2O <=> D-Fructose 6-phosphate + Orthophosphate (R00762, EC 3.1.3.11). Catalysed by fructose-1,6-bisphosphatase I: BM28_B0839; fructose-1,6-bisphosphatase II / sedoheptulose-1,7-bisphosphatase: glpX (BM28_A1284).
7. D-Fructose 6-phosphate + D-Glyceraldehyde 3-phosphate <=> D-Erythrose 4-phosphate + D-Xylulose 5-phosphate. Reaction R01067 (BM28_A1728), as in step 8 of reaction sequence 1.
8. D-Erythrose 4-phosphate + Glycerone phosphate <=> Sedoheptulose 1,7-bisphosphate. Sedoheptulose 1,7-bisphosphate <=> Glycerone phosphate + D-Erythrose 4-phosphate (R01829, EC 4.1.2.13). Catalysed by fructose-bisphosphate aldolase, class II: BM28_B0838.
9. From the product of step 7: D-Erythrose 4-phosphate + D-Fructose 6-phosphate <=> Sedoheptulose 7-phosphate + D-Glyceraldehyde 3-phosphate. Reaction R08575 (BM28_A1797), as in step 7 of reaction sequence 1.
10. From the product of step 8: Sedoheptulose 1,7-bisphosphate <=> Sedoheptulose 7-phosphate. Sedoheptulose 1,7-bisphosphate + H2O <=> Sedoheptulose 7-phosphate + Orthophosphate (R01845, EC 3.1.3.11, 3.1.3.37). Catalysed by fructose-1,6-bisphosphatase II / sedoheptulose-1,7-bisphosphatase: glpX.
11. Sedoheptulose 7-phosphate + D-Glyceraldehyde 3-phosphate <=> D-Ribose 5-phosphate + D-Xylulose 5-phosphate. Reaction R01641 (BM28_A1728), as in step 6 of reaction sequence 1.
12. D-Ribose 5-phosphate <=> D-Ribulose 5-phosphate. Reaction R01056 (BM28_A1019), as in step 5 of reaction sequence 1.
13. From the product of step 11: D-Xylulose 5-phosphate <=> D-Ribulose 5-phosphate. Reaction R01529 (BM28_A0857), as in step 4 of reaction sequence 1.
14. D-Ribulose 5-phosphate <=> D-Ribulose 1,5-bisphosphate. Reaction R01523.

Reaction sequence 7 (genes listed for only part of it)
1. Acetyl-CoA <=> Pyruvate. Reaction R01196 or R10866.
2. Pyruvate <=> Phosphoenolpyruvate. Reaction R00206 (ppdK), as in step 2 of reaction sequence 5.
3. Phosphoenolpyruvate <=> Oxaloacetate. Reaction R00345.
Alternative to steps 2-3: Pyruvate <=> Oxaloacetate. ATP + Pyruvate + HCO3- <=> ADP + Orthophosphate + Oxaloacetate (R00344, EC 6.4.1.1). Catalysed by pyruvate carboxylase: BM28_A1776.
4. Oxaloacetate <=> (S)-Malate. (S)-Malate + NAD+ <=> Oxaloacetate + NADH + H+ (R00342, EC 1.1.1.37). Catalysed by malate dehydrogenase: BM28_A1918.
5. (S)-Malate <=> Fumarate. (S)-Malate <=> Fumarate + H2O (R01082, EC 4.2.1.2). Catalysed by fumarate hydratase, class I: fumB (BM28_A0972); fumarate hydratase, class II: fumC (BM28_B0188).
6. Fumarate <=> Succinate. Quinone + Succinate <=> Hydroquinone + Fumarate (R02164, EC 1.3.5.1). Catalysed by succinate dehydrogenase flavoprotein subunit: sdhA (BM28_A1892); succinate dehydrogenase iron-sulfur subunit: sdhB (BM28_A1891); succinate dehydrogenase cytochrome b subunit: sdhC (BM28_A1894); succinate dehydrogenase membrane anchor subunit: sdhD (BM28_A1893).
7. Succinate <=> Succinyl-CoA. ATP + Succinate + CoA <=> ADP + Orthophosphate + Succinyl-CoA (R00405, EC 6.2.1.5). Catalysed by succinyl-CoA synthetase beta subunit: sucC (BM28_A1917).
8. Succinyl-CoA <=> 2-Oxoglutarate. Reaction R01197.
9. 2-Oxoglutarate <=> Isocitrate. Isocitrate + NADP+ <=> 2-Oxoglutarate + CO2 + NADPH + H+ (R00267, EC 1.1.1.42). Catalysed by isocitrate dehydrogenase: BM28_A1206.
10. Isocitrate <=> cis-Aconitate. Isocitrate <=> cis-Aconitate + H2O (R01900, EC 4.2.1.3). Catalysed by aconitate hydratase: acnA (BM28_A0096).
11. cis-Aconitate <=> Citrate. Citrate <=> cis-Aconitate + H2O (R01325, EC 4.2.1.3). Catalysed by aconitate hydratase: acnA.
12. Citrate <=> (3S)-Citryl-CoA. Reaction R01322.
13. (3S)-Citryl-CoA <=> Oxaloacetate + Acetyl-CoA. Reaction R00354.

Further reactions
Acetyl-CoA <=> Malonyl-CoA. ATP + Acetyl-CoA + HCO3- <=> ADP + Orthophosphate + Malonyl-CoA (R00742, EC 6.4.1.2). Catalysed by acetyl-CoA carboxylase, biotin carboxylase subunit: accC (BM28_A0916); acetyl-CoA carboxylase carboxyl transferase subunit alpha: accA (BM28_A2017); acetyl-CoA carboxylase carboxyl transferase subunit beta: accD (BM28_A2092); acetyl-CoA carboxylase biotin carboxyl carrier protein: accB (BM28_A0918).
3-Hydroxypropionyl-CoA <=> Propenoyl-CoA. 3-Hydroxypropionyl-CoA <=> Propenoyl-CoA + H2O (R03045, EC 4.2.1.17). Catalysed by enoyl-CoA hydratase: BM28_A2172, BM28_B0216, BM28_B1081; 3-hydroxyacyl-CoA dehydrogenase / enoyl-CoA hydratase / 3-hydroxybutyryl-CoA epimerase: BM28_B0761.
Propanoyl-CoA <=> (S)-Methylmalonyl-CoA. ATP + Propanoyl-CoA + HCO3- <=> ADP + Orthophosphate + (S)-Methylmalonyl-CoA (R01859, EC 6.4.1.3). Catalysed by propionyl-CoA carboxylase alpha subunit: BM28_A1196; propionyl-CoA carboxylase beta subunit: BM28_A1195.
(S)-Methylmalonyl-CoA <=> (R)-Methylmalonyl-CoA. (R)-Methylmalonyl-CoA <=> (S)-Methylmalonyl-CoA (R02765, EC 5.1.99.1). Catalysed by methylmalonyl-CoA/ethylmalonyl-CoA epimerase: BM28_A0830.
(R)-Methylmalonyl-CoA <=> Succinyl-CoA (R00833, EC 5.4.99.2). Catalysed by methylmalonyl-CoA mutase: BM28_A1197.
Crotonoyl-CoA <=> (S)-3-Hydroxybutanoyl-CoA. (S)-3-Hydroxybutanoyl-CoA <=> Crotonoyl-CoA + H2O (R03026, EC 4.2.1.17). Catalysed by enoyl-CoA hydratase: BM28_A2172, BM28_B0216, BM28_B1081; 3-hydroxyacyl-CoA dehydrogenase / enoyl-CoA hydratase / 3-hydroxybutyryl-CoA epimerase: BM28_B0761.
(S)-3-Hydroxybutanoyl-CoA <=> Acetoacetyl-CoA. (S)-3-Hydroxybutanoyl-CoA + NAD+ <=> Acetoacetyl-CoA + NADH + H+ (R01975, EC 1.1.1.35). Catalysed by 3-hydroxyacyl-CoA dehydrogenase / enoyl-CoA hydratase / 3-hydroxybutyryl-CoA epimerase: BM28_B0761.
Acetoacetyl-CoA <=> Acetyl-CoA. 2 Acetyl-CoA <=> CoA + Acetoacetyl-CoA (R00238, EC 2.3.1.9). Catalysed by acetyl-CoA C-acetyltransferase: BM28_A1767, BM28_B0425, BM28_B0762.
Catechol <=> 2-Hydroxymuconate semialdehyde. Catechol + Oxygen <=> 2-Hydroxymuconate semialdehyde (R00816, EC 1.13.11.2). Catalysed by catechol 2,3-dioxygenase: BM28_A0855.
4-Methylcatechol <=> 2-Hydroxy-5-methyl-cis,cis-muconic semialdehyde. 4-Methylcatechol + Oxygen <=> 2-Hydroxy-5-methyl-cis,cis-muconic semialdehyde (R05295, EC 1.13.11.2). Catalysed by catechol 2,3-dioxygenase: BM28_A0855.
(2S)-Ethylmalonyl-CoA <=> (2R)-Ethylmalonyl-CoA (R09979, EC 5.1.99.1). Catalysed by methylmalonyl-CoA/ethylmalonyl-CoA epimerase: BM28_A0830.
Oxaloacetate + Acetyl-CoA <=> Citrate. Citrate + CoA <=> Acetyl-CoA + H2O + Oxaloacetate (R00351, EC 2.3.3.1). Catalysed by citrate synthase: gltA (BM28_A1156).
Isocitrate <=> Oxalosuccinate. Isocitrate + NADP+ <=> Oxalosuccinate + NADPH + H+ (R01899, EC 1.1.1.42). Catalysed by isocitrate dehydrogenase: BM28_A1206.
Oxalosuccinate <=> 2-Oxoglutarate. Oxalosuccinate <=> 2-Oxoglutarate + CO2 (R00268, EC 1.1.1.42). Catalysed by isocitrate dehydrogenase: BM28_A1206.
2-Oxoglutarate <=> L-Glutamate. L-Glutamate + NADP+ + H2O <=> 2-Oxoglutarate + Ammonia + NADPH + H+ (R00248, EC 1.4.1.13, 1.4.1.4). Catalysed by glutamate dehydrogenase (NADP+): BM28_A0238; glutamate synthase (NADPH) large chain: BM28_B0054; glutamate synthase (NADPH) small chain: gltD (BM28_B0055).
Delta1-Piperideine-2-carboxylate <=> L-Pipecolate. L-Pipecolate + NADP+ <=> Delta1-Piperideine-2-carboxylate + NADPH + H+ (R02203, EC 1.5.1.21). Catalysed by delta1-piperideine-2-carboxylate reductase: BM28_B0233.
Glycine <=> L-Serine. 5,10-Methylenetetrahydrofolate + Glycine + H2O <=> Tetrahydrofolate + L-Serine (R00945, EC 2.1.2.1). Catalysed by glycine hydroxymethyltransferase: glyA (BM28_A0774).
Hydroxypyruvate <=> D-Glycerate. D-Glycerate + NAD+ <=> Hydroxypyruvate + NADH + H+ (R01388, EC 1.1.1.26, 1.1.1.81). Catalysed by glyoxylate reductase: BM28_A2165; glyoxylate/hydroxypyruvate reductase: BM28_A0005.
D-Glycerate <=> 2-Phospho-D-glycerate. D-Glycerate + ATP <=> 2-Phospho-D-glycerate + ADP (R08572, EC 2.7.1.165). Catalysed by glycerate 2-kinase: BM28_A0386.
2-Phospho-D-glycerate <=> Phosphoenolpyruvate. 2-Phospho-D-glycerate <=> Phosphoenolpyruvate + H2O (R00658, EC 4.2.1.11). Catalysed by enolase 1/2/3: BM28_A1140.
trans-Cinnamate <=> cis-3-(3-Carboxyethenyl)-3,5-cyclohexadiene-1,2-diol. trans-Cinnamate + Oxygen + NADH + H+ <=> cis-3-(3-Carboxyethenyl)-3,5-cyclohexadiene-1,2-diol + NAD+ (R06783, EC 1.14.12.19). Catalysed by 3-phenylpropionate/trans-cinnamate dioxygenase ferredoxin reductase component: BM28_B0697.
5-Carboxy-2-pentenoyl-CoA <=> (3S)-3-Hydroxyadipyl-CoA. 5-Carboxy-2-pentenoyl-CoA + H2O <=> (3S)-3-Hydroxyadipyl-CoA (R06942, EC 4.2.1.17). Catalysed by enoyl-CoA hydratase: BM28_A2172, BM28_B0216, BM28_B1081; 3-hydroxyacyl-CoA dehydrogenase / enoyl-CoA hydratase / 3-hydroxybutyryl-CoA epimerase: BM28_B0761.
(3S)-3-Hydroxyadipyl-CoA <=> 3-Oxoadipyl-CoA. (3S)-3-Hydroxyadipyl-CoA + NAD+ <=> 3-Oxoadipyl-CoA + NADH + H+ (R06941, EC 1.1.1.157, 1.1.1.35). Catalysed by 3-hydroxybutyryl-CoA dehydrogenase: BM28_A1957, BM28_B0217; 3-hydroxyacyl-CoA dehydrogenase / enoyl-CoA hydratase / 3-hydroxybutyryl-CoA epimerase: BM28_B0761.
3-Oxoadipyl-CoA <=> Succinyl-CoA. Succinyl-CoA + Acetyl-CoA <=> CoA + 3-Oxoadipyl-CoA (R00829, EC 2.3.1.174). Catalysed by 3-oxoadipyl-CoA thiolase: pcaF (BM28_B0605).
Acetate <=> Acetyl phosphate. ATP + Acetate <=> ADP + Acetyl phosphate (R00315, EC 2.7.2.1). Catalysed by acetate kinase: ackA (BM28_B0358).
Acetate <=> Acetyl-CoA. ATP + Acetate + CoA <=> AMP + Diphosphate + Acetyl-CoA (R00235, EC 6.2.1.1). Catalysed by acetyl-CoA synthetase: acsA (BM28_A1803), BM28_B0427.
5,10-Methylenetetrahydrofolate <=> 5-Methyltetrahydrofolate. 5-Methyltetrahydrofolate + NAD+ <=> 5,10-Methylenetetrahydrofolate + NADH + H+ (R07168, EC 1.5.1.54). Catalysed by methylenetetrahydrofolate reductase (NADH): metF (BM28_A1463).
(2R)-3-Sulfolactate <=> 3-Sulfopyruvate. (2R)-3-Sulfolactate + NAD+ <=> 3-Sulfopyruvate + NADH + H+ (R07136, EC 1.1.1.37). Catalysed by malate dehydrogenase: BM28_A1918.
2-Hydroxy-5-carboxymethylmuconate semialdehyde <=> 5-Carboxymethyl-2-hydroxymuconate. 2-Hydroxy-5-carboxymethylmuconate semialdehyde + NAD+ + H2O <=> 5-Carboxymethyl-2-hydroxymuconate + NADH + H+ (R04418, EC 1.2.1.60). Catalysed by 5-carboxymethyl-2-hydroxymuconic-semialdehyde dehydrogenase: hpaE (BM28_B1144).
2-Dehydro-3-deoxy-D-gluconate <=> 2-Dehydro-3-deoxy-6-phospho-D-gluconate. ATP + 2-Dehydro-3-deoxy-D-gluconate <=> ADP + 2-Dehydro-3-deoxy-6-phospho-D-gluconate (R01541, EC 2.7.1.45). Catalysed by 2-dehydro-3-deoxygluconokinase: BM28_A0866.
3-Oxopropanoate <=> Acetyl-CoA. 3-Oxopropanoate + CoA + NAD+ <=> Acetyl-CoA + CO2 + NADH + H+ (R00705, EC 1.2.1.18, 1.2.1.27). Catalysed by malonate-semialdehyde dehydrogenase (acetylating) / methylmalonate-semialdehyde dehydrogenase: mmsA (BM28_A1824).
3-Oxopropanoate <=> Acetyl-CoA. 3-Oxopropanoate + CoA + NADP+ <=> Acetyl-CoA + CO2 + NADPH + H+ (R00706, EC 1.2.1.18). Catalysed by malonate-semialdehyde dehydrogenase (acetylating) / methylmalonate-semialdehyde dehydrogenase: mmsA.
Oxaloacetate <=> Phosphoenolpyruvate. ATP + Oxaloacetate <=> ADP + Phosphoenolpyruvate + CO2 (R00341, EC 4.1.1.49). Catalysed by phosphoenolpyruvate carboxykinase (ATP): pckA (BM28_A2076).
2-Oxo-2,3-dihydrofuran-5-acetate <=> 3-Oxoadipate. 2-Oxo-2,3-dihydrofuran-5-acetate + H2O <=> 3-Oxoadipate (R02991, EC 3.1.1.24). Catalysed by 3-oxoadipate enol-lactonase: pcaD (BM28_B0613).
3-(Methylthio)propanoyl-CoA <=> 3-(Methylthio)acryloyl-CoA. 3-(Methylthio)propanoyl-CoA + Acceptor <=> 3-(Methylthio)acryloyl-CoA + Reduced acceptor (R11130, EC 1.3.99.41). Catalysed by 3-(methylsulfanyl)propanoyl-CoA dehydrogenase: BM28_B0763.
Nitrate <=> Nitrite. Nitrate + Hydroquinone <=> Nitrite + Quinone + H2O (R09497, EC 1.7.5.1). Catalysed by nitrate reductase / nitrite oxidoreductase, alpha subunit: narG; nitrate reductase / nitrite oxidoreductase, beta subunit: narH; nitrate reductase gamma subunit: narI.
(Z)-But-2-ene-1,2,3-tricarboxylate <=> (2S,3R)-3-Hydroxybutane-1,2,3-tricarboxylate. (2S,3R)-3-Hydroxybutane-1,2,3-tricarboxylate <=> (Z)-But-2-ene-1,2,3-tricarboxylate + H2O (R04425, EC 4.2.1.99). Catalysed by aconitate hydratase A / 2-methylisocitrate dehydratase: acnA.
Acetaldehyde <=> Acetate. Acetaldehyde + NAD+ + H2O <=> Acetate + NADH + H+ (R00710, EC 1.2.1.3). Catalysed by aldehyde dehydrogenase (NAD+): BM28_B0642, BM28_B0992, BM28_B1034.
Acetaldehyde <=> Acetate. Acetaldehyde + NADP+ + H2O <=> Acetate + NADPH + H+ (R00711, EC 1.2.1.-). Catalysed by aldehyde dehydrogenase: BM28_A0212.
Glycolate <=> Glyoxylate. Glycolate + NADP+ <=> Glyoxylate + NADPH + H+ (R00465, EC 1.1.1.79). Catalysed by glyoxylate/hydroxypyruvate reductase: BM28_A0005.
Glycolate <=> Glyoxylate. Glycolate + Oxygen <=> Glyoxylate + Hydrogen peroxide (R00475, EC 1.1.3.15). Catalysed by glycolate dehydrogenase FAD-linked subunit: BM28_B0175; glycolate dehydrogenase FAD-binding subunit: BM28_B0176; glycolate dehydrogenase iron-sulfur subunit: BM28_B0177.
Glycolate <=> Glyoxylate. Glycolate + Acceptor <=> Glyoxylate + Reduced acceptor (R00476, EC 1.1.99.14). Catalysed by glycolate dehydrogenase FAD-linked subunit: BM28_B0175; glycolate dehydrogenase FAD-binding subunit: BM28_B0176; glycolate dehydrogenase iron-sulfur subunit: BM28_B0177.

The pathway described above: Microbial metabolism in diverse environments - Brucella melitensis M28
KEGG pathway bmz01120
Class: Pathway map
